Mismatch repair - Campylobacter fetus subsp. venerealis cfvi03/293
KEGG pathway cfv03430
Organism: Campylobacter fetus subsp. venerealis cfvi03/293 (Prokaryotes > Bacteria > Campylobacterota > Campylobacter)
Projected from a reference pathway through KEGG orthologs, so not all of it need apply to this organism.
Class: Genetic Information Processing > Replication and repair

DNA mismatch repair (MMR) is a highly conserved biological pathway that plays a key role in maintaining genomic stability. MMR corrects DNA mismatches generated during DNA replication, thereby preventing mutations from becoming permanent in dividing cells. MMR also suppresses homologous recombination and was recently shown to play a role in DNA damage signaling. Defects in MMR are associated with genome-wide instability, predisposition to certain types of cancer including HNPCC, resistance to certain chemotherapeutic agents, and abnormalities in meiosis and sterility in mammalian systems. The Escherichia coli MMR pathway has been extensively studied and is well characterized. In E. coli, the mismatch-activated MutS-MutL-ATP complex licenses MutH to incise the nearest unmethylated GATC sequence. UvrD and an exonuclease generate a gap. This gap is filled by pol III and DNA ligase. The GATC sites are then methylated by Dam. Several human MMR proteins have been identified based on their homology to E. coli MMR proteins. These include human homologs of MutS and MutL. Although E. coli MutS and MutL proteins are homodimers, human MutS and MutL homologs are heterodimers. The role of hemimethylated dGATC sites as a signal for strand discrimination is not conserved from E. coli to human. Human MMR is presumed to be nick-directed in vivo, and is thought to discriminate daughter and template strands using a strand-specific nick.

Genes
- ligA (CFVI03293_1109): DNA ligase, NAD-dependent [K01972; EC 6.5.1.2]
- dnaE (CFVI03293_1291): DNA polymerase III, alpha subunit [K02337; EC 2.7.7.7]
- dnaN (CFVI03293_0002): DNA polymerase III, beta subunit [K02338; EC 2.7.7.7]
- holA (CFVI03293_1127): DNA polymerase III, delta subunit [K02340; EC 2.7.7.7]
- holB (CFVI03293_1111): DNA polymerase III, delta prime subunit [K02341; EC 2.7.7.7]
- dnaQ (CFVI03293_0887): DNA polymerase III, epsilon subunit [K02342; EC 2.7.7.7]
- dnaX (CFVI03293_1461): DNA polymerase III, gamma and tau subunits [K02343; EC 2.7.7.7]
- xseA (CFVI03293_0255): exodeoxyribonuclease VII, large subunit [K03601; EC 3.1.11.6]
- xseB (CFVI03293_0610): exodeoxyribonuclease VII, small subunit [K03602; EC 3.1.11.6]
- CFVI03293_0683: UvrD\/REP family helicase [K03657; EC 5.6.2.4]
- rep (CFVI03293_0794): ATP-dependent DNA helicase [K03657; EC 5.6.2.4]
- CFVI03293_1042: adenine-specific DNA methyltransferase [K06223; EC 2.1.1.72]
- CFVI03293_A0102: DNA adenine methylase [K06223; EC 2.1.1.72]
- mutS2 (CFVI03293_0620): DNA mismatch repair protein MutS2 [K07456]
- recJ (CFVI03293_1775): single-stranded-DNA-specific exonuclease [K07462; EC 3.1.-.-]
